One subsystem of Path2Models BMID000000141084, a genome-scale metabolic model of Stackebrandtia nassauensis (strain DSM 44728 / NRRL B-16338 / NBRC 102104 / LLR-40K-21): 25 reactions and 48 genes.
The model assigns no subsystems; reactions are grouped by the KEGG pathway of their KEGG reaction, so a group may be only a fragment of its pathway. Arrows are two-way because the pipeline did not curate directions.

- H2O + crotonoyl-CoA(4-) ⇌ (S)-3-hydroxybutanoyl-CoA(4-) in the intracellular. (S)-3-Hydroxybutanoyl-CoA hydro-lyase (EC 4.2.1.-, 4.2.1.116, 4.2.1.17, 4.2.1.55), encoded by Snas_1504 or Snas_3890 or MetaCyc_GHHC_114_MONOMER or MetaCyc_GHHC_713_MONOMER or MetaCyc_GHHC_1519_MONOMER or MetaCyc_GHHC_3885_MONOMER or MetaCyc_GHHC_4883_MONOMER or MetaCyc_GHHC_5497_MONOMER or MetaCyc_GHHC_5953_MONOMER. KEGG R03026.
- H(+) + NADH(2-) + acetoacetyl-CoA(4-) ⇌ (S)-3-hydroxybutanoyl-CoA(4-) + NAD(+) in the intracellular. (S)-3-Hydroxybutanoyl-CoA:NAD+ oxidoreductase (EC 1.1.1.157, 1.1.1.211, 1.1.1.35), encoded by Snas_3890 or Snas_1602 or Snas_1842 or Snas_5907. KEGG R01975.
- (R)-3-hydroxybutanoyl-CoA(4-) ⇌ (S)-3-hydroxybutanoyl-CoA(4-) in the intracellular. (S)-3-Hydroxybutanoyl-CoA 3-epimerase (EC 5.1.2.3), encoded by Snas_3890. KEGG R03276.
- H(+) + acetoacetyl-CoA(4-) + NADPH ⇌ (S)-3-hydroxybutanoyl-CoA(4-) + NADP(+) in the intracellular. (S)-3-Hydroxybutanoyl-CoA:NADP+ oxidoreductase (EC 1.1.1.157, 1.1.1.35), encoded by Snas_1602 or Snas_1842 or Snas_5907 or Snas_3890. KEGG R01976.
- 2 H(+) + succinate(2-) + NADPH ⇌ 4-oxobutanoate + H2O + NADP(+) in the intracellular. Succinate-semialdehyde:NADP+ oxidoreductase (EC 1.2.1.16, 1.2.1.79), encoded by Snas_1915. KEGG R00714.
- H(+) + butanal + NADPH ⇌ butan-1-ol + NADP(+) in the intracellular. R03545 (EC 1.1.1.-), no gene assigned. KEGG R03545.
- H(+) + NADH(2-) + butanal ⇌ butan-1-ol + NAD(+) in the intracellular. R03544 (EC 1.1.1.-), no gene assigned. KEGG R03544.
- (R)-3-hydroxybutanoate + NAD(+) ⇌ H(+) + NADH(2-) + acetoacetate in the intracellular. (R)-3-Hydroxybutanoate:NAD+ oxidoreductase (EC 1.1.1.30), encoded by Snas_5331 or MetaCyc_GHHC_5367_MONOMER. KEGG R01361.
- acetoacetate + acetyl-CoA(4-) ⇌ (3S)-3-hydroxy-3-methylglutaryl-CoA(5-) in the intracellular. (S)-3-hydroxy-3-methylglutaryl-CoA acetoacetate-lyase (acetyl-CoA-forming) (EC 4.1.3.4), encoded by Snas_0124. KEGG R01360.
- diphosphate(3-) + acetoacetyl-CoA(4-) + AMP ⇌ CoA + acetoacetate + ATP in the intracellular. Acetoacetate:CoA ligase (AMP-forming) (EC 6.2.1.16), encoded by Snas_6018. KEGG R01357.
- 2 H(+) + NADH(2-) + succinate(2-) ⇌ 4-oxobutanoate + H2O + NAD(+) in the intracellular. Succinate-semialdehyde:NAD+ oxidoreductase (EC 1.2.1.16, 1.2.1.24), encoded by Snas_1915. KEGG R00713.
- (R)-malate(2-) + NAD(+) ⇌ NADH(2-) + CO(2) + pyruvate in the intracellular. (R)-Malate:NAD+ oxidoreductase (decarboxylating) (EC 1.1.1.83), encoded by Snas_1914 or Snas_4827 or MetaCyc_GHHC_1933_MONOMER. KEGG R00215.
- H(+) + 2 pyruvate ⇌ CO(2) + 2-acetyllactate in the intracellular. pyruvate:pyruvate acetaldehydetransferase (decarboxylating) (EC 2.2.1.6, 4.1.3.18), encoded by Snas_4355 or Snas_4356 or MetaCyc_GHHC_4383_MONOMER. KEGG R00006, R00226.
- H(+) + CO(2) + reduced ferredoxin + acetyl-CoA(4-) ⇌ CoA + oxidized ferredoxin + pyruvate in the intracellular. pyruvate:ferredoxin 2-oxidoreductase (CoA-acetylating) (EC 1.2.7.-, 1.2.7.1), encoded by Snas_0779 or Snas_3466 or Snas_3467 or Snas_3468 or Snas_4199 or Snas_4794 or Snas_6068 or Snas_6069 or Snas_6070. KEGG R01196.
- 4-oxobutanoate + L-alanine zwitterion ⇌ 4-aminobutanoate + pyruvate in the intracellular. 4-aminobutyrate transaminase (pyruvate dependent) (EC 2.6.1.-, 2.6.1.96), encoded by Snas_1916 or Snas_4970. KEGG R10178.
- 4-oxobutanoate + L-glutamate ⇌ 4-aminobutanoate + 2-oxoglutarate in the intracellular. 4-aminobutanoate:2-oxoglutarate aminotransferase (EC 2.6.1.19), encoded by Snas_1916 or Snas_4970. KEGG R01648.
- CoA + pyruvate ⇌ acetyl-CoA(4-) + formate in the intracellular. Acetyl-CoA:formate C-acetyltransferase (EC 1.97.1.4, 2.3.1.54), encoded by Snas_0779 or Snas_3466 or Snas_3467 or Snas_3468 or Snas_4199 or Snas_4794 or Snas_6068 or Snas_6069 or Snas_6070. KEGG R00212.
- CoA + acetoacetyl-CoA(4-) ⇌ 2 acetyl-CoA(4-) in the intracellular. Acetyl-CoA:acetyl-CoA C-acetyltransferase (EC 2.3.1.16, 2.3.1.9), encoded by Snas_0957 or Snas_3019 or Snas_3891 or Snas_5999. KEGG R00238.
- H(+) + 2-hydroxyglutarate(2-) + acetyl-CoA(4-) ⇌ acetate + 2-Hydroxyglutaryl-CoA in the intracellular. (E)-Glutaconate CoA-transferase (EC 2.8.3.12), encoded by Snas_2327 or Snas_2328. KEGG R04000.
- H(+) + NADH(2-) + crotonoyl-CoA(4-) ⇌ butanoyl-CoA + NAD(+) in the intracellular. Butanoyl-CoA:(acceptor) 2,3-oxidoreductase (EC 1.3.1.44, 1.3.8.1, 1.3.99.2), encoded by Snas_2907 or MetaCyc_GHHC_4166_MONOMER. KEGG R01171.
- H(+) + crotonoyl-CoA(4-) + FADH2 ⇌ H(+) + butanoyl-CoA + FAD in the intracellular. Butanoyl-CoA:oxygen 2-oxidoreductase (EC 1.3.3.6, 1.3.8.1, 1.3.8.7, 1.3.99.-, 1.3.99.2, 1.3.99.3), encoded by Snas_2907. KEGG R01175.
- H(+) + crotonoyl-CoA(4-) + NADPH ⇌ butanoyl-CoA + NADP(+) in the intracellular. butanoyl-CoA:NADP+ 2,3-oxidoreductase (EC 1.3.1.86), no gene assigned. KEGG R09738.
- succinate(2-) + Ubiquinone ⇌ Ubiquinol + fumarate(2-) in the intracellular. Succinate:ubiquinone oxidoreductase (EC 1.3.5.1), encoded by Snas_5226 or Snas_5227 or Snas_5228 or Snas_5518 or Snas_5519. KEGG R02164.
- fumarate(2-) ⇌ maleate(2-) in the intracellular. Maleate cis-trans-isomerase (EC 5.2.1.1), encoded by Snas_1911. KEGG R01087.
- H2O + crotonoyl-CoA(4-) ⇌ (R)-3-hydroxybutanoyl-CoA(4-) in the intracellular. (3R)-3-Hydroxybutanoyl-CoA hydro-lyase (EC 1.1.1.36, 4.2.1.55), no gene assigned. KEGG R03027.

Genes: Snas_3890, Snas_1602, Snas_1842, Snas_5907, Snas_1504, MetaCyc_GHHC_114_MONOMER, MetaCyc_GHHC_713_MONOMER, MetaCyc_GHHC_1519_MONOMER, MetaCyc_GHHC_3885_MONOMER, MetaCyc_GHHC_4883_MONOMER, MetaCyc_GHHC_5497_MONOMER, MetaCyc_GHHC_5953_MONOMER, Snas_2907, Snas_0957, Snas_3019, Snas_3891, Snas_5999, Snas_0124, Snas_5331, MetaCyc_GHHC_5367_MONOMER, Snas_1915, Snas_1916, Snas_4970, Snas_4355, Snas_4356, MetaCyc_GHHC_4383_MONOMER, Snas_6018, Snas_1914, Snas_4827, MetaCyc_GHHC_1933_MONOMER, Snas_1911, Snas_2327, Snas_2328, MetaCyc_GHHC_4166_MONOMER, Snas_0779, Snas_3466, Snas_3467, Snas_3468, Snas_4199, Snas_4794, Snas_6068, Snas_6069, Snas_6070, Snas_5226, Snas_5227, Snas_5228, Snas_5518, Snas_5519

Subsystem: Butanoate metabolism